Biosynthesis of secondary metabolites - Moraxella catarrhalis 25240 (part 1 of 2)
KEGG pathway mcs01110
Organism: Moraxella catarrhalis 25240 (Prokaryotes > Bacteria > other Gammaproteobacteria > Moraxella)
Genes are placed on KEGG's reference pathway by orthology. The organism may not use every step.
Class: Pathway map

Valine/isoleucine biosynthesis, pyruvate => valine / 2-oxobutanoate => isoleucine (module M00019, complete in this genome)
(1) Pyruvate <=> (S)-2-Acetolactate. (S)-2-Acetolactate + CO2 <=> 2 Pyruvate (R00226, EC 2.2.1.6). Catalysed by acetolactate synthase I/II/III large subunit: ilvB (DR90_395); acetolactate synthase I/III small subunit: ilvN (DR90_396).
(2) (S)-2-Acetolactate <=> 3-Hydroxy-3-methyl-2-oxobutanoic acid (R05071, EC 1.1.1.86). Catalysed by ketol-acid reductoisomerase: ilvC (DR90_397).
(3) 3-Hydroxy-3-methyl-2-oxobutanoic acid <=> (R)-2,3-Dihydroxy-3-methylbutanoate. (R)-2,3-Dihydroxy-3-methylbutanoate + NADP+ <=> 3-Hydroxy-3-methyl-2-oxobutanoic acid + NADPH + H+ (R04440, EC 1.1.1.86). Catalysed by ketol-acid reductoisomerase: ilvC.
- Alternative to steps 2-3: (S)-2-Acetolactate => (R)-2,3-Dihydroxy-3-methylbutanoate. (R)-2,3-Dihydroxy-3-methylbutanoate + NADP+ <=> (S)-2-Acetolactate + NADPH + H+ (R04439, EC 1.1.1.86). Catalysed by ketol-acid reductoisomerase: ilvC.
(4) (R)-2,3-Dihydroxy-3-methylbutanoate <=> 3-Methyl-2-oxobutanoic acid. (R)-2,3-Dihydroxy-3-methylbutanoate <=> 3-Methyl-2-oxobutanoic acid + H2O (R04441, EC 4.2.1.9). Catalysed by dihydroxy-acid dehydratase: ilvD (DR90_1442).
(5) 3-Methyl-2-oxobutanoic acid <=> L-Valine. L-Valine + 2-Oxoglutarate <=> 3-Methyl-2-oxobutanoic acid + L-Glutamate (R01214, EC 2.6.1.42). Catalysed by branched-chain amino acid aminotransferase: ilvE (DR90_771).
(6) New starting compound: 2-Oxobutanoate <=> (S)-2-Aceto-2-hydroxybutanoate. Pyruvate + 2-Oxobutanoate <=> (S)-2-Aceto-2-hydroxybutanoate + CO2 (R08648, EC 2.2.1.6). Catalysed by acetolactate synthase I/II/III large subunit: ilvB; acetolactate synthase I/III small subunit: ilvN.
(7) (S)-2-Aceto-2-hydroxybutanoate <=> (R)-3-Hydroxy-3-methyl-2-oxopentanoate (R05069, EC 1.1.1.86). Catalysed by ketol-acid reductoisomerase: ilvC.
(8) (R)-3-Hydroxy-3-methyl-2-oxopentanoate <=> (R)-2,3-Dihydroxy-3-methylpentanoate. (R)-2,3-Dihydroxy-3-methylpentanoate + NADP+ <=> (R)-3-Hydroxy-3-methyl-2-oxopentanoate + NADPH + H+ (R05068, EC 1.1.1.86). Catalysed by ketol-acid reductoisomerase: ilvC.
(9) (R)-2,3-Dihydroxy-3-methylpentanoate <=> (S)-3-Methyl-2-oxopentanoic acid. (R)-2,3-Dihydroxy-3-methylpentanoate <=> (S)-3-Methyl-2-oxopentanoic acid + H2O (R05070, EC 4.2.1.9). Catalysed by dihydroxy-acid dehydratase: ilvD.
(10) (S)-3-Methyl-2-oxopentanoic acid <=> L-Isoleucine. L-Isoleucine + 2-Oxoglutarate <=> (S)-3-Methyl-2-oxopentanoic acid + L-Glutamate (R02199, EC 2.6.1.42). Catalysed by branched-chain amino acid aminotransferase: ilvE.

Histidine biosynthesis, PRPP => histidine (module M00026, complete in this genome)
(1) 5-Phospho-alpha-D-ribose 1-diphosphate <=> 1-(5-Phospho-D-ribosyl)-ATP. 1-(5-Phospho-D-ribosyl)-ATP + Diphosphate <=> ATP + 5-Phospho-alpha-D-ribose 1-diphosphate (R01071, EC 2.4.2.17). Catalysed by ATP phosphoribosyltransferase: hisG (DR90_212); ATP phosphoribosyltransferase regulatory subunit: DR90_1068.
(2) 1-(5-Phospho-D-ribosyl)-ATP <=> Phosphoribosyl-AMP. 1-(5-Phospho-D-ribosyl)-ATP + H2O <=> Phosphoribosyl-AMP + Diphosphate (R04035, EC 3.6.1.31). Catalysed by phosphoribosyl-AMP cyclohydrolase / phosphoribosyl-ATP pyrophosphohydrolase: hisE (DR90_1767).
(3) Phosphoribosyl-AMP <=> 5-(5-Phospho-D-ribosylaminoformimino)-1-(5-phosphoribosyl)-imidazole-4-carboxamide. Phosphoribosyl-AMP + H2O <=> 5-(5-Phospho-D-ribosylaminoformimino)-1-(5-phosphoribosyl)-imidazole-4-carboxamide (R04037, EC 3.5.4.19). Catalysed by phosphoribosyl-AMP cyclohydrolase / phosphoribosyl-ATP pyrophosphohydrolase: hisE.
(4) 5-(5-Phospho-D-ribosylaminoformimino)-1-(5-phosphoribosyl)-imidazole-4-carboxamide <=> N-(5'-Phospho-D-1'-ribulosylformimino)-5-amino-1-(5''-phospho-D-ribosyl)-4-imidazolecarboxamide (R04640, EC 5.3.1.16). Catalysed by phosphoribosylformimino-5-aminoimidazole carboxamide ribotide isomerase: hisA (DR90_470).
(5) N-(5'-Phospho-D-1'-ribulosylformimino)-5-amino-1-(5''-phospho-D-ribosyl)-4-imidazolecarboxamide <=> D-erythro-1-(Imidazol-4-yl)glycerol 3-phosphate. N-(5'-Phospho-D-1'-ribulosylformimino)-5-amino-1-(5''-phospho-D-ribosyl)-4-imidazolecarboxamide + L-Glutamine <=> D-erythro-1-(Imidazol-4-yl)glycerol 3-phosphate + 1-(5'-Phosphoribosyl)-5-amino-4-imidazolecarboxamide + L-Glutamate (R04558, EC 4.3.2.10). Catalysed by imidazole glycerol-phosphate synthase subunit HisF: hisF (DR90_177); imidazole glycerol-phosphate synthase subunit HisH: hisH (DR90_121).
(6) D-erythro-1-(Imidazol-4-yl)glycerol 3-phosphate <=> 3-(Imidazol-4-yl)-2-oxopropyl phosphate. D-erythro-1-(Imidazol-4-yl)glycerol 3-phosphate <=> 3-(Imidazol-4-yl)-2-oxopropyl phosphate + H2O (R03457, EC 4.2.1.19). Catalysed by imidazoleglycerol-phosphate dehydratase: DR90_122.
(7) 3-(Imidazol-4-yl)-2-oxopropyl phosphate <=> L-Histidinol phosphate. L-Histidinol phosphate + 2-Oxoglutarate <=> 3-(Imidazol-4-yl)-2-oxopropyl phosphate + L-Glutamate (R03243, EC 2.6.1.9). Catalysed by histidinol-phosphate aminotransferase: hisC (DR90_214).
(8) L-Histidinol phosphate <=> L-Histidinol. L-Histidinol phosphate + H2O <=> L-Histidinol + Orthophosphate (R03013, EC 3.1.3.15). Catalysed by histidinol-phosphatase: DR90_1265.
(9) L-Histidinol <=> L-Histidinal. L-Histidinol + NAD+ <=> L-Histidinal + NADH + H+ (R03012, EC 1.1.1.23). Catalysed by histidinol dehydrogenase: hisD (DR90_213).
(10) L-Histidinal <=> L-Histidine. L-Histidinal + H2O + NAD+ <=> L-Histidine + NADH + H+ (R01163, EC 1.1.1.23). Catalysed by histidinol dehydrogenase: hisD.

Heme biosynthesis, plants and bacteria, glutamate => heme (module M00121, complete in this genome)
(1) L-Glutamate <=> L-Glutamyl-tRNA(Glu). tRNA(Glu) + L-Glutamate + ATP <=> L-Glutamyl-tRNA(Glu) + Diphosphate + AMP (R05578, EC 6.1.1.17). Catalysed by glutamyl-tRNA synthetase: gltX (DR90_184).
(2) L-Glutamyl-tRNA(Glu) <=> (S)-4-Amino-5-oxopentanoate. L-Glutamyl-tRNA(Glu) + NADPH + H+ <=> (S)-4-Amino-5-oxopentanoate + tRNA(Glu) + NADP+ (R04109, EC 1.2.1.70). Catalysed by glutamyl-tRNA reductase: hemA (DR90_1713).
(3) (S)-4-Amino-5-oxopentanoate <=> 5-Aminolevulinate. 5-Aminolevulinate <=> (S)-4-Amino-5-oxopentanoate (R02272, EC 5.4.3.8). Catalysed by glutamate-1-semialdehyde 2,1-aminomutase: hemL (DR90_1693).
(4) 5-Aminolevulinate <=> Porphobilinogen. 2 5-Aminolevulinate <=> Porphobilinogen + 2 H2O (R00036, EC 4.2.1.24). Catalysed by porphobilinogen synthase: DR90_1451.
(5) Porphobilinogen <=> Hydroxymethylbilane. 4 Porphobilinogen + H2O <=> Hydroxymethylbilane + 4 Ammonia (R00084, EC 2.5.1.61). Catalysed by hydroxymethylbilane synthase: hemC (DR90_60).
(6) Hydroxymethylbilane <=> Uroporphyrinogen III. Hydroxymethylbilane <=> Uroporphyrinogen III + H2O (R03165, EC 4.2.1.75). Catalysed by uroporphyrinogen-III synthase: DR90_59.
(7) Uroporphyrinogen III <=> Coproporphyrinogen III. Uroporphyrinogen III <=> Coproporphyrinogen III + 4 CO2 (R03197, EC 4.1.1.37). Catalysed by uroporphyrinogen decarboxylase: hemE (DR90_695).
(8) Coproporphyrinogen III <=> Protoporphyrinogen IX. Coproporphyrinogen III + Oxygen <=> Protoporphyrinogen IX + 2 CO2 + 2 H2O (R03220, EC 1.3.3.3). Catalysed by coproporphyrinogen III oxidase: hemF (DR90_514). Alternatively: Coproporphyrinogen III + 2 S-Adenosyl-L-methionine <=> Protoporphyrinogen IX + 2 CO2 + 2 L-Methionine + 2 5'-Deoxyadenosine (R06895, EC 1.3.98.3). Catalysed by oxygen-independent coproporphyrinogen III oxidase: hemN (DR90_340).
(9) Protoporphyrinogen IX => Protoporphyrin. Protoporphyrinogen IX + 3 Acceptor <=> Protoporphyrin + 3 Reduced acceptor (R12605, EC 1.3.99.-). Catalysed by protoporphyrinogen IX oxidase: DR90_1488.
(10) Protoporphyrin <=> Heme. Protoporphyrin + Fe2+ <=> Heme + 2 H+ (R00310, EC 4.98.1.1). Catalysed by protoporphyrin/coproporphyrin ferrochelatase: hemH (DR90_1581).

Siroheme biosynthesis, glutamyl-tRNA => siroheme (module M00846, complete in this genome)
(1) L-Glutamyl-tRNA(Glu) <=> (S)-4-Amino-5-oxopentanoate. Reaction R04109 (hemA), as in step 2 of module M00121.
(2) (S)-4-Amino-5-oxopentanoate <=> 5-Aminolevulinate. Reaction R02272 (hemL), as in step 3 of module M00121.
(3) 5-Aminolevulinate <=> Porphobilinogen. Reaction R00036 (DR90_1451), as in step 4 of module M00121.
(4) Porphobilinogen <=> Hydroxymethylbilane. Reaction R00084 (hemC), as in step 5 of module M00121.
(5) Hydroxymethylbilane <=> Uroporphyrinogen III. Reaction R03165 (DR90_59), as in step 6 of module M00121.
(6) Uroporphyrinogen III <=> Precorrin 2. 2 S-Adenosyl-L-methionine + Uroporphyrinogen III <=> 2 S-Adenosyl-L-homocysteine + Precorrin 2 (R03194, EC 2.1.1.107). Catalysed by uroporphyrin-III C-methyltransferase / precorrin-2 dehydrogenase / sirohydrochlorin ferrochelatase: cobA (DR90_776).
(7) Precorrin 2 <=> Sirohydrochlorin. Precorrin 2 + NAD+ <=> Sirohydrochlorin + NADH + H+ (R03947, EC 1.3.1.76). Catalysed by uroporphyrin-III C-methyltransferase / precorrin-2 dehydrogenase / sirohydrochlorin ferrochelatase: cobA.
(8) Sirohydrochlorin <=> Siroheme. Siroheme + 2 H+ <=> Fe2+ + Sirohydrochlorin (R02864, EC 4.99.1.4). Catalysed by uroporphyrin-III C-methyltransferase / precorrin-2 dehydrogenase / sirohydrochlorin ferrochelatase: cobA.

Shikimate pathway, phosphoenolpyruvate + erythrose-4P => chorismate (module M00022, complete in this genome)
(1) Phosphoenolpyruvate + D-Erythrose 4-phosphate <=> 2-Dehydro-3-deoxy-D-arabino-heptonate 7-phosphate. Phosphoenolpyruvate + D-Erythrose 4-phosphate + H2O <=> 2-Dehydro-3-deoxy-D-arabino-heptonate 7-phosphate + Orthophosphate (R01826, EC 2.5.1.54). Catalysed by 3-deoxy-7-phosphoheptulonate synthase: DR90_748.
(2) 2-Dehydro-3-deoxy-D-arabino-heptonate 7-phosphate <=> 3-Dehydroquinate. 2-Dehydro-3-deoxy-D-arabino-heptonate 7-phosphate <=> 3-Dehydroquinate + Orthophosphate (R03083, EC 4.2.3.4). Catalysed by 3-dehydroquinate synthase: aroB (DR90_493).
(3) 3-Dehydroquinate <=> 3-Dehydroshikimate. 3-Dehydroquinate <=> 3-Dehydroshikimate + H2O (R03084, EC 4.2.1.10). Catalysed by 3-dehydroquinate dehydratase II: aroQ (DR90_805).
(4) 3-Dehydroshikimate <=> Shikimate. Shikimate + NADP+ <=> 3-Dehydroshikimate + NADPH + H+ (R02413, EC 1.1.1.25). Catalysed by shikimate dehydrogenase: aroE (DR90_1672).
(5) Shikimate <=> Shikimate 3-phosphate. ATP + Shikimate <=> ADP + Shikimate 3-phosphate (R02412, EC 2.7.1.71). Catalysed by shikimate kinase: DR90_492.
(6) Shikimate 3-phosphate <=> 5-O-(1-Carboxyvinyl)-3-phosphoshikimate. Phosphoenolpyruvate + Shikimate 3-phosphate <=> Orthophosphate + 5-O-(1-Carboxyvinyl)-3-phosphoshikimate (R03460, EC 2.5.1.19). Catalysed by cyclohexadieny/prephenate dehydrogenase / 3-phosphoshikimate 1-carboxyvinyltransferase: aroA (DR90_991).
(7) 5-O-(1-Carboxyvinyl)-3-phosphoshikimate <=> Chorismate. 5-O-(1-Carboxyvinyl)-3-phosphoshikimate <=> Chorismate + Orthophosphate (R01714, EC 4.2.3.5). Catalysed by chorismate synthase: aroC (DR90_754).

Tryptophan biosynthesis, chorismate => tryptophan (module M00023, complete in this genome)
(1) Chorismate <=> Anthranilate. Chorismate + Ammonia <=> Anthranilate + Pyruvate + H2O (R00985, EC 4.1.3.27). Catalysed by anthranilate synthase component I: DR90_1663; anthranilate synthase component II: trpG (DR90_1024). Alternatively: Chorismate + L-Glutamine <=> Anthranilate + Pyruvate + L-Glutamate (R00986, EC 4.1.3.27). Catalysed by anthranilate synthase component I: DR90_1663; anthranilate synthase component II: trpG.
(2) Anthranilate <=> N-(5-Phospho-D-ribosyl)anthranilate. N-(5-Phospho-D-ribosyl)anthranilate + Diphosphate <=> Anthranilate + 5-Phospho-alpha-D-ribose 1-diphosphate (R01073, EC 2.4.2.18). Catalysed by anthranilate phosphoribosyltransferase: trpD (DR90_1025).
(3) N-(5-Phospho-D-ribosyl)anthranilate <=> 1-(2-Carboxyphenylamino)-1-deoxy-D-ribulose 5-phosphate (R03509, EC 5.3.1.24). Catalysed by phosphoribosylanthranilate isomerase: DR90_503.
(4) 1-(2-Carboxyphenylamino)-1-deoxy-D-ribulose 5-phosphate <=> Indoleglycerol phosphate. 1-(2-Carboxyphenylamino)-1-deoxy-D-ribulose 5-phosphate <=> Indoleglycerol phosphate + CO2 + H2O (R03508, EC 4.1.1.48). Catalysed by indole-3-glycerol phosphate synthase: DR90_1026.
(5) Indoleglycerol phosphate <=> L-Tryptophan. L-Serine + Indoleglycerol phosphate <=> L-Tryptophan + D-Glyceraldehyde 3-phosphate + H2O (R02722, EC 4.2.1.20). Catalysed by tryptophan synthase alpha chain: trpA (DR90_505); tryptophan synthase beta chain: trpB (DR90_504).

Glyoxylate cycle (module M00012, complete in this genome)
(1) Acetyl-CoA + Oxaloacetate <=> Citrate. Citrate + CoA <=> Acetyl-CoA + H2O + Oxaloacetate (R00351, EC 2.3.3.1). Catalysed by citrate synthase: gltA (DR90_17).
(2) Citrate <=> cis-Aconitate. Citrate <=> cis-Aconitate + H2O (R01325, EC 4.2.1.3). Catalysed by aconitate hydratase 2 / 2-methylisocitrate dehydratase: acnB (DR90_1510).
(3) cis-Aconitate <=> Isocitrate. Isocitrate <=> cis-Aconitate + H2O (R01900, EC 4.2.1.3). Catalysed by aconitate hydratase 2 / 2-methylisocitrate dehydratase: acnB.
(4) Isocitrate <=> Glyoxylate. Isocitrate <=> Succinate + Glyoxylate (R00479, EC 4.1.3.1). Catalysed by isocitrate/methylisocitrate lyase: DR90_327.
(5) Acetyl-CoA + Glyoxylate <=> (S)-Malate. (S)-Malate + CoA <=> Acetyl-CoA + H2O + Glyoxylate (R00472, EC 2.3.3.9). Catalysed by malate synthase: glcB (DR90_328).
(6) (S)-Malate <=> Oxaloacetate. (S)-Malate + NAD+ <=> Oxaloacetate + NADH + H+ (R00342, EC 1.1.1.37). Catalysed by malate dehydrogenase: mdh (DR90_485).

Threonine biosynthesis, aspartate => homoserine => threonine (module M00018, complete in this genome)
(1) L-Aspartate <=> 4-Phospho-L-aspartate. ATP + L-Aspartate <=> ADP + 4-Phospho-L-aspartate (R00480, EC 2.7.2.4). Catalysed by aspartate kinase: DR90_1333.
(2) 4-Phospho-L-aspartate <=> L-Aspartate 4-semialdehyde. L-Aspartate 4-semialdehyde + Orthophosphate + NADP+ <=> 4-Phospho-L-aspartate + NADPH + H+ (R02291, EC 1.2.1.11). Catalysed by aspartate-semialdehyde dehydrogenase: asd (DR90_677).
(3) L-Aspartate 4-semialdehyde <=> L-Homoserine. L-Homoserine + NAD+ <=> L-Aspartate 4-semialdehyde + NADH + H+ (R01773, EC 1.1.1.3). Catalysed by homoserine dehydrogenase: DR90_1421. Alternatively: L-Homoserine + NADP+ <=> L-Aspartate 4-semialdehyde + NADPH + H+ (R01775, EC 1.1.1.3). Catalysed by homoserine dehydrogenase: DR90_1421.
(4) L-Homoserine <=> O-Phospho-L-homoserine. ATP + L-Homoserine <=> ADP + O-Phospho-L-homoserine (R01771, EC 2.7.1.39). Catalysed by homoserine kinase type II: DR90_178.
(5) O-Phospho-L-homoserine <=> L-Threonine. O-Phospho-L-homoserine + H2O <=> L-Threonine + Orthophosphate (R01466, EC 4.2.3.1). Catalysed by threonine synthase: thrC (DR90_86).

Leucine biosynthesis, 2-oxoisovalerate => 2-oxoisocaproate (module M00432, complete in this genome)
(1) 3-Methyl-2-oxobutanoic acid + Acetyl-CoA <=> alpha-Isopropylmalate. alpha-Isopropylmalate + CoA <=> Acetyl-CoA + 3-Methyl-2-oxobutanoic acid + H2O (R01213, EC 2.3.3.13). Catalysed by 2-isopropylmalate synthase: leuA (DR90_713).
(2) alpha-Isopropylmalate <=> (2R,3S)-3-Isopropylmalate. alpha-Isopropylmalate <=> 2-Isopropylmaleate + H2O (R03968, EC 4.2.1.33). Catalysed by 3-isopropylmalate/(R)-2-methylmalate dehydratase large subunit: leuC (DR90_871); 3-isopropylmalate/(R)-2-methylmalate dehydratase small subunit: leuD (DR90_872). Then: (2R,3S)-3-Isopropylmalate <=> 2-Isopropylmaleate + H2O (R04001, EC 4.2.1.33). Catalysed by 3-isopropylmalate/(R)-2-methylmalate dehydratase large subunit: leuC; 3-isopropylmalate/(R)-2-methylmalate dehydratase small subunit: leuD.
(3) (2R,3S)-3-Isopropylmalate => 4-Methyl-2-oxopentanoate. (2R,3S)-3-Isopropylmalate + NAD+ <=> (2S)-2-Isopropyl-3-oxosuccinate + NADH + H+ (R04426, EC 1.1.1.85). Catalysed by 3-isopropylmalate dehydrogenase: leuB (DR90_874). Then: 4-Methyl-2-oxopentanoate + CO2 <=> (2S)-2-Isopropyl-3-oxosuccinate (R01652). Non-enzymatic.

Phenylalanine biosynthesis, chorismate => phenylpyruvate => phenylalanine (module M00024, complete in this genome)
(1) Chorismate <=> Prephenate (R01715, EC 5.4.99.5). Catalysed by chorismate mutase / prephenate dehydratase: pheA (DR90_992).
(2) Prephenate <=> Phenylpyruvate. Prephenate <=> Phenylpyruvate + H2O + CO2 (R01373, EC 4.2.1.51). Catalysed by chorismate mutase / prephenate dehydratase: pheA.
(3) Phenylpyruvate <=> L-Phenylalanine. L-Phenylalanine + 2-Oxoglutarate <=> Phenylpyruvate + L-Glutamate (R00694, EC 2.6.1.57, 2.6.1.9). Catalysed by histidinol-phosphate aminotransferase: hisC; aromatic-amino-acid transaminase: tyrB (DR90_153).

Tyrosine biosynthesis, chorismate => arogenate => tyrosine (module M00040, complete in this genome)
(1) Chorismate <=> Prephenate. Reaction R01715 (pheA), as in step 1 of module M00024.
(2) Prephenate <=> L-Arogenate. Oxaloacetate + L-Arogenate <=> L-Aspartate + Prephenate (R01731, EC 2.6.1.57). Catalysed by aromatic-amino-acid transaminase: tyrB.
(3) L-Arogenate <=> L-Tyrosine. L-Arogenate + NAD+ <=> L-Tyrosine + CO2 + NADH + H+ (R00732, EC 1.3.1.43). Catalysed by cyclohexadieny/prephenate dehydrogenase / 3-phosphoshikimate 1-carboxyvinyltransferase: aroA.

Cysteine biosynthesis, serine => cysteine (module M00021, complete in this genome)
(1) L-Serine <=> O-Acetyl-L-serine. L-Serine + Acetyl-CoA <=> O-Acetyl-L-serine + CoA (R00586, EC 2.3.1.30). Catalysed by serine O-acetyltransferase: cysE (DR90_731).
(2) O-Acetyl-L-serine + Hydrogen sulfide <=> L-Cysteine. O-Acetyl-L-serine + Hydrogen sulfide <=> L-Cysteine + Acetate (R00897, EC 2.5.1.47). Catalysed by cysteine synthase: cysK (DR90_135).

Riboflavin biosynthesis, plants and bacteria, GTP => riboflavin/FMN/FAD (module M00125, partly present)
(1) GTP <=> 2,5-Diamino-6-(5-phospho-D-ribosylamino)pyrimidin-4(3H)-one. GTP + 4 H2O <=> Formate + 2,5-Diamino-6-(5-phospho-D-ribosylamino)pyrimidin-4(3H)-one + 2 Orthophosphate (R00425, EC 3.5.4.25). Catalysed by GTP cyclohydrolase II: ribA (DR90_515); 3,4-dihydroxy 2-butanone 4-phosphate synthase / GTP cyclohydrolase II: ribB (DR90_90).
(2) 2,5-Diamino-6-(5-phospho-D-ribosylamino)pyrimidin-4(3H)-one <=> 5-Amino-6-(5'-phosphoribosylamino)uracil. 2,5-Diamino-6-(5-phospho-D-ribosylamino)pyrimidin-4(3H)-one + H2O <=> 5-Amino-6-(5'-phosphoribosylamino)uracil + Ammonia (R03459, EC 3.5.4.26). Catalysed by diaminohydroxyphosphoribosylaminopyrimidine deaminase / 5-amino-6-(5-phosphoribosylamino)uracil reductase: ribD (DR90_82).
(3) 5-Amino-6-(5'-phosphoribosylamino)uracil <=> 5-Amino-6-(5'-phospho-D-ribitylamino)uracil. 5-Amino-6-(5'-phospho-D-ribitylamino)uracil + NADP+ <=> 5-Amino-6-(5'-phosphoribosylamino)uracil + NADPH + H+ (R03458, EC 1.1.1.193). Catalysed by diaminohydroxyphosphoribosylaminopyrimidine deaminase / 5-amino-6-(5-phosphoribosylamino)uracil reductase: ribD.
(4) 5-Amino-6-(5'-phospho-D-ribitylamino)uracil <=> 5-Amino-6-(1-D-ribitylamino)uracil. Reaction R07280. No gene is listed for this step.
(5) New starting compound: D-Ribulose 5-phosphate <=> L-3,4-Dihydroxybutan-2-one 4-phosphate. D-Ribulose 5-phosphate <=> L-3,4-Dihydroxybutan-2-one 4-phosphate + Formate (R07281, EC 4.1.99.12). Catalysed by 3,4-dihydroxy 2-butanone 4-phosphate synthase / GTP cyclohydrolase II: ribB.
(6) 5-Amino-6-(1-D-ribitylamino)uracil + L-3,4-Dihydroxybutan-2-one 4-phosphate <=> 6,7-Dimethyl-8-(D-ribityl)lumazine. 5-Amino-6-(1-D-ribitylamino)uracil + L-3,4-Dihydroxybutan-2-one 4-phosphate <=> 6,7-Dimethyl-8-(D-ribityl)lumazine + 2 H2O + Orthophosphate (R04457, EC 2.5.1.78). Catalysed by 6,7-dimethyl-8-ribityllumazine synthase: ribH (DR90_176).
(7) 6,7-Dimethyl-8-(D-ribityl)lumazine <=> Riboflavin. 2 6,7-Dimethyl-8-(D-ribityl)lumazine <=> Riboflavin + 5-Amino-6-(1-D-ribitylamino)uracil (R00066, EC 2.5.1.9). Catalysed by riboflavin synthase: ribE (DR90_83).
(8) Riboflavin <=> FMN. ATP + Riboflavin <=> ADP + FMN (R00549, EC 2.7.1.26). Catalysed by riboflavin kinase / FMN adenylyltransferase: ribF (DR90_1563).
(9) FMN <=> FAD. ATP + FMN <=> Diphosphate + FAD (R00161, EC 2.7.7.2). Catalysed by riboflavin kinase / FMN adenylyltransferase: ribF.

C5 isoprenoid biosynthesis, non-mevalonate pathway (module M00096, partly present)
(1) D-Glyceraldehyde 3-phosphate + Pyruvate <=> 1-Deoxy-D-xylulose 5-phosphate. Pyruvate + D-Glyceraldehyde 3-phosphate <=> 1-Deoxy-D-xylulose 5-phosphate + CO2 (R05636, EC 2.2.1.7). Catalysed by 1-deoxy-D-xylulose-5-phosphate synthase: dxs (DR90_516).
(2) 1-Deoxy-D-xylulose 5-phosphate <=> 2-C-Methyl-D-erythritol 4-phosphate. 2-C-Methyl-D-erythritol 4-phosphate + NADP+ <=> 1-Deoxy-D-xylulose 5-phosphate + NADPH + H+ (R05688, EC 1.1.1.267). Catalysed by 1-deoxy-D-xylulose-5-phosphate reductoisomerase: dxr (DR90_1378).
(3) 2-C-Methyl-D-erythritol 4-phosphate <=> 4-(Cytidine 5'-diphospho)-2-C-methyl-D-erythritol. 2-C-Methyl-D-erythritol 4-phosphate + CTP <=> 4-(Cytidine 5'-diphospho)-2-C-methyl-D-erythritol + Diphosphate (R05633, EC 2.7.7.60). Catalysed by 2-C-methyl-D-erythritol 4-phosphate cytidylyltransferase: ispD (DR90_605).
(4) 4-(Cytidine 5'-diphospho)-2-C-methyl-D-erythritol <=> 2-Phospho-4-(cytidine 5'-diphospho)-2-C-methyl-D-erythritol. 4-(Cytidine 5'-diphospho)-2-C-methyl-D-erythritol + ATP <=> 2-Phospho-4-(cytidine 5'-diphospho)-2-C-methyl-D-erythritol + ADP (R05634, EC 2.7.1.148). Catalysed by 4-diphosphocytidyl-2-C-methyl-D-erythritol kinase: ispE (DR90_1716).
(5) 2-Phospho-4-(cytidine 5'-diphospho)-2-C-methyl-D-erythritol <=> 2-C-Methyl-D-erythritol 2,4-cyclodiphosphate. 2-Phospho-4-(cytidine 5'-diphospho)-2-C-methyl-D-erythritol <=> 2-C-Methyl-D-erythritol 2,4-cyclodiphosphate + CMP (R05637, EC 4.6.1.12). Catalysed by 2-C-methyl-D-erythritol 2,4-cyclodiphosphate synthase: ispF (DR90_1324).
(6) 2-C-Methyl-D-erythritol 2,4-cyclodiphosphate <=> 1-Hydroxy-2-methyl-2-butenyl 4-diphosphate. 2-C-Methyl-D-erythritol 2,4-cyclodiphosphate + 2 Reduced ferredoxin <=> 1-Hydroxy-2-methyl-2-butenyl 4-diphosphate + H2O + 2 Oxidized ferredoxin (R08689, EC 1.17.7.1). Catalysed by (E)-4-hydroxy-3-methylbut-2-enyl-diphosphate synthase: ispG (DR90_739). Alternatively: 1-Hydroxy-2-methyl-2-butenyl 4-diphosphate + H2O + Oxidized flavodoxin <=> 2-C-Methyl-D-erythritol 2,4-cyclodiphosphate + Reduced flavodoxin (R10859, EC 1.17.7.3). Catalysed by (E)-4-hydroxy-3-methylbut-2-enyl-diphosphate synthase: ispG.
(7) 1-Hydroxy-2-methyl-2-butenyl 4-diphosphate <=> Isopentenyl diphosphate. 1-Hydroxy-2-methyl-2-butenyl 4-diphosphate + 2 Reduced ferredoxin + 2 H+ <=> Isopentenyl diphosphate + 2 Oxidized ferredoxin + H2O (R05884, EC 1.17.7.4). Catalysed by 4-hydroxy-3-methylbut-2-en-1-yl diphosphate reductase: ispH (DR90_1552).
(8) Isopentenyl diphosphate <=> Dimethylallyl diphosphate. Reaction R01123. No gene is listed for this step.

Lysine biosynthesis, DAP aminotransferase pathway, aspartate => lysine (module M00527, partly present)
(1) L-Aspartate <=> 4-Phospho-L-aspartate. Reaction R00480 (DR90_1333), as in step 1 of module M00018.
(2) 4-Phospho-L-aspartate <=> L-Aspartate 4-semialdehyde. Reaction R02291 (asd), as in step 2 of module M00018.
(3) L-Aspartate 4-semialdehyde <=> (2S,4S)-4-Hydroxy-2,3,4,5-tetrahydrodipicolinate. L-Aspartate 4-semialdehyde + Pyruvate <=> (2S,4S)-4-Hydroxy-2,3,4,5-tetrahydrodipicolinate + H2O (R10147, EC 4.3.3.7). Catalysed by 4-hydroxy-tetrahydrodipicolinate synthase: dapA (DR90_1667).
(4) (2S,4S)-4-Hydroxy-2,3,4,5-tetrahydrodipicolinate <=> 2,3,4,5-Tetrahydrodipicolinate. 2,3,4,5-Tetrahydrodipicolinate + NAD+ + H2O <=> (2S,4S)-4-Hydroxy-2,3,4,5-tetrahydrodipicolinate + NADH + H+ (R04198, EC 1.17.1.8). Catalysed by 4-hydroxy-tetrahydrodipicolinate reductase: dapB (DR90_32). Alternatively: 2,3,4,5-Tetrahydrodipicolinate + NADP+ + H2O <=> (2S,4S)-4-Hydroxy-2,3,4,5-tetrahydrodipicolinate + NADPH + H+ (R04199, EC 1.17.1.8). Catalysed by 4-hydroxy-tetrahydrodipicolinate reductase: dapB.
(5) 2,3,4,5-Tetrahydrodipicolinate <=> LL-2,6-Diaminoheptanedioate. Reaction R07613. No gene is listed for this step.
(6) LL-2,6-Diaminoheptanedioate <=> meso-2,6-Diaminoheptanedioate (R02735, EC 5.1.1.7). Catalysed by diaminopimelate epimerase: dapF (DR90_446).
(7) meso-2,6-Diaminoheptanedioate <=> L-Lysine. meso-2,6-Diaminoheptanedioate <=> L-Lysine + CO2 (R00451, EC 4.1.1.20). Catalysed by diaminopimelate decarboxylase: lysA (DR90_447).

Ubiquinone biosynthesis, prokaryotes, chorismate (+ polyprenyl-PP) => ubiquinol (module M00117, partly present)
(1) Chorismate <=> 4-Hydroxybenzoate. 4-Hydroxybenzoate + Pyruvate <=> Chorismate (R01302, EC 4.1.3.40). Catalysed by chorismate lyase: DR90_326.
(2) 4-Hydroxybenzoate + all-trans-Polyprenyl diphosphate <=> 4-Hydroxy-3-polyprenylbenzoate. all-trans-Polyprenyl diphosphate + 4-Hydroxybenzoate <=> 4-Hydroxy-3-polyprenylbenzoate + Diphosphate (R05000, EC 2.5.1.39). Catalysed by 4-hydroxybenzoate polyprenyltransferase: ubiA (DR90_584).
(3) 4-Hydroxy-3-polyprenylbenzoate <=> 2-Polyprenylphenol. Reaction R04985. No gene is listed for this step.
(4) 2-Polyprenylphenol <=> 2-Polyprenyl-6-hydroxyphenol. 2-Polyprenylphenol + NADPH + H+ + Oxygen <=> 2-Polyprenyl-6-hydroxyphenol + NADP+ + H2O (R08768, EC 1.14.13.240). Catalysed by 2-polyprenylphenol 6-hydroxylase: DR90_816.
(5) 2-Polyprenyl-6-hydroxyphenol <=> 2-Polyprenyl-6-methoxyphenol. 2-Polyprenyl-6-hydroxyphenol + S-Adenosyl-L-methionine <=> 2-Polyprenyl-6-methoxyphenol + S-Adenosyl-L-homocysteine (R08769, EC 2.1.1.222). Catalysed by 2-polyprenyl-6-hydroxyphenyl methylase / 3-demethylubiquinone-9 3-methyltransferase: ubiG (DR90_147).
(6) 2-Polyprenyl-6-methoxyphenol <=> 2-Methoxy-6-all-trans-polyprenyl-1,4-benzoquinol. 2-Polyprenyl-6-methoxyphenol + Oxygen <=> 2-Methoxy-6-all-trans-polyprenyl-1,4-benzoquinol + H2O (R12658, EC 1.14.13.-). Catalysed by 2-octaprenyl-6-methoxyphenol hydroxylase: DR90_658.
(7) 2-Methoxy-6-all-trans-polyprenyl-1,4-benzoquinol <=> 5-Methoxy-2-methyl-3-(all-trans-polyprenyl)benzene-1,4-diol. S-Adenosyl-L-methionine + 2-Methoxy-6-all-trans-polyprenyl-1,4-benzoquinol <=> S-Adenosyl-L-homocysteine + 5-Methoxy-2-methyl-3-(all-trans-polyprenyl)benzene-1,4-diol (R09737, EC 2.1.1.201). Catalysed by demethylmenaquinone methyltransferase / 2-methoxy-6-polyprenyl-1,4-benzoquinol methylase: ubiE (DR90_1292).
(8) 5-Methoxy-2-methyl-3-(all-trans-polyprenyl)benzene-1,4-diol <=> 3-Demethylubiquinol. Reaction R12067. No gene is listed for this step.
(9) 3-Demethylubiquinol <=> Ubiquinol. S-Adenosyl-L-methionine + 3-Demethylubiquinol <=> S-Adenosyl-L-homocysteine + Ubiquinol (R12657, EC 2.1.1.64). Catalysed by 2-polyprenyl-6-hydroxyphenyl methylase / 3-demethylubiquinone-9 3-methyltransferase: ubiG.

Ornithine-ammonia cycle (module M00978, partly present)
(1) Ammonia <=> L-Glutamine. ATP + L-Glutamate + Ammonia <=> ADP + Orthophosphate + L-Glutamine (R00253, EC 6.3.1.2). Catalysed by glutamine synthetase: glnA (DR90_815).
(2) L-Glutamine <=> Carbamoyl phosphate. 2 ATP + L-Glutamine + HCO3- + H2O <=> 2 ADP + Orthophosphate + L-Glutamate + Carbamoyl phosphate (R00575, EC 6.3.5.5). Catalysed by carbamoyl-phosphate synthase large subunit: carB (DR90_787); carbamoyl-phosphate synthase small subunit: carA (DR90_782).
(3) Carbamoyl phosphate <=> L-Citrulline. Carbamoyl phosphate + L-Ornithine <=> Orthophosphate + L-Citrulline (R01398, EC 2.1.3.3). Catalysed by ornithine carbamoyltransferase: argF (DR90_1017).
(4) L-Citrulline <=> N-(L-Arginino)succinate. ATP + L-Citrulline + L-Aspartate <=> AMP + Diphosphate + N-(L-Arginino)succinate (R01954, EC 6.3.4.5). Catalysed by argininosuccinate synthase: argG (DR90_591).
(5) N-(L-Arginino)succinate <=> L-Arginine. N-(L-Arginino)succinate <=> Fumarate + L-Arginine (R01086, EC 4.3.2.1). Catalysed by argininosuccinate lyase: argH (DR90_61).
(6) L-Arginine <=> CO2 + Ammonia. Reaction R13308. No gene is listed for this step.

Pantothenate biosynthesis, valine/L-aspartate => pantothenate (module M00119, partly present)
(1) L-Valine <=> 3-Methyl-2-oxobutanoic acid. Reaction R01214 (ilvE), as in step 5 of module M00019.
(2) 3-Methyl-2-oxobutanoic acid <=> 2-Dehydropantoate. 5,10-Methylenetetrahydrofolate + 3-Methyl-2-oxobutanoic acid + H2O <=> Tetrahydrofolate + 2-Dehydropantoate (R01226, EC 2.1.2.11). Catalysed by 3-methyl-2-oxobutanoate hydroxymethyltransferase: panB (DR90_140).
(3) 2-Dehydropantoate <=> (R)-Pantoate. Reaction R02472. No gene is listed for this step.
(4) New starting compound: L-Aspartate <=> beta-Alanine. L-Aspartate <=> beta-Alanine + CO2 (R00489, EC 4.1.1.11). Catalysed by aspartate 1-decarboxylase: panD (DR90_1023).
(5) (R)-Pantoate + beta-Alanine <=> Pantothenate. ATP + (R)-Pantoate + beta-Alanine <=> AMP + Diphosphate + Pantothenate (R02473, EC 6.3.2.1). Catalysed by pantoate--beta-alanine ligase: panC (DR90_141).

C10-C20 isoprenoid biosynthesis, bacteria (module M00364, partly present)
(1) Dimethylallyl diphosphate + Isopentenyl diphosphate <=> Geranyl diphosphate. Dimethylallyl diphosphate + Isopentenyl diphosphate <=> Diphosphate + Geranyl diphosphate (R01658, EC 2.5.1.1). Catalysed by farnesyl diphosphate synthase: DR90_410.
(2) Geranyl diphosphate + Isopentenyl diphosphate <=> trans,trans-Farnesyl diphosphate. Geranyl diphosphate + Isopentenyl diphosphate <=> Diphosphate + trans,trans-Farnesyl diphosphate (R02003, EC 2.5.1.10). Catalysed by farnesyl diphosphate synthase: DR90_410.
(3) trans,trans-Farnesyl diphosphate + Isopentenyl diphosphate <=> Geranylgeranyl diphosphate. Reaction R02061. No gene is listed for this step.

Further reactions
- 3-Oxo-OPC8-CoA <=> OPC6-CoA. OPC6-CoA + Acetyl-CoA <=> CoA + 3-Oxo-OPC8-CoA (R07891, EC 2.3.1.16). Catalysed by acetyl-CoA acyltransferase: fadA (DR90_1803).
- 3-Oxo-OPC6-CoA <=> OPC4-CoA. OPC4-CoA + Acetyl-CoA <=> CoA + 3-Oxo-OPC6-CoA (R07895, EC 2.3.1.16). Catalysed by acetyl-CoA acyltransferase: fadA.
- 3-Oxo-OPC4-CoA <=> (+)-7-Isojasmonic acid CoA. (+)-7-Isojasmonic acid CoA + Acetyl-CoA <=> CoA + 3-Oxo-OPC4-CoA (R07899, EC 2.3.1.16). Catalysed by acetyl-CoA acyltransferase: fadA.
- Acetyl-CoA <=> Acetoacetyl-CoA. 2 Acetyl-CoA <=> CoA + Acetoacetyl-CoA (R00238, EC 2.3.1.16, 2.3.1.9). Catalysed by acetyl-CoA C-acetyltransferase: DR90_1448; acetyl-CoA acyltransferase: fadA.
